# Biosynthesis of secondary metabolites - Otariodibacter oris (part 2 of 2)
KEGG pathway ooi01110
Organism: Otariodibacter oris (Prokaryotes > Bacteria > other Gammaproteobacteria > Otariodibacter)
Genes are placed on KEGG's reference pathway by orthology. The organism may not use every step.

Further reactions
* Uroporphyrinogen III <=> Precorrin 2. 2 S-Adenosyl-L-methionine + Uroporphyrinogen III <=> 2 S-Adenosyl-L-homocysteine + Precorrin 2 (R03194, EC 2.1.1.107). Catalysed by uroporphyrin-III C-methyltransferase: A6A10_04040.
* Anthraniloyl-CoA <=> 2-Methylquinolin-4-ol. Anthraniloyl-CoA + 2 Malonyl-CoA <=> 2-Methylquinolin-4-ol + 3 CO2 + 3 CoA (R12049, EC 2.3.1.-). Catalysed by acyl carrier protein: A6A10_00395, A6A10_00400, A6A10_08550.
* Indoleglycerol phosphate <=> Indole. Indoleglycerol phosphate <=> Indole + D-Glyceraldehyde 3-phosphate (R02340, EC 4.2.1.20). Catalysed by tryptophan synthase beta chain: A6A10_08120.
* L-Methionine <=> S-Adenosyl-L-methionine. Orthophosphate + Diphosphate + S-Adenosyl-L-methionine <=> ATP + L-Methionine + H2O (R00177, EC 2.5.1.6). Catalysed by S-adenosylmethionine synthetase: A6A10_05510.
* Indoleglycerol phosphate <=> L-Tryptophan. L-Serine + Indoleglycerol phosphate <=> L-Tryptophan + D-Glyceraldehyde 3-phosphate + H2O (R02722, EC 4.2.1.20). Catalysed by tryptophan synthase beta chain: A6A10_08120.
* L-Arogenate <=> L-Phenylalanine. L-Arogenate <=> L-Phenylalanine + H2O + CO2 (R00691, EC 4.2.1.51). Catalysed by chorismate mutase / prephenate dehydratase: A6A10_06815.
* L-Glutamate + L-Cysteine => gamma-L-Glutamyl-L-cysteine. ATP + L-Glutamate + L-Cysteine <=> ADP + Orthophosphate + gamma-L-Glutamyl-L-cysteine (R00894, EC 6.3.2.2). Catalysed by glutamate---cysteine ligase: A6A10_01480.
* trans,trans-Farnesyl diphosphate <=> di-trans,poly-cis-Undecaprenyl diphosphate. trans,trans-Farnesyl diphosphate + 8 Isopentenyl diphosphate <=> di-trans,poly-cis-Undecaprenyl diphosphate + 8 Diphosphate (R06447, EC 2.5.1.31). Catalysed by undecaprenyl diphosphate synthase: A6A10_05550.
* trans,trans-Farnesyl diphosphate <=> all-trans-Octaprenyl diphosphate. trans,trans-Farnesyl diphosphate + 5 Isopentenyl diphosphate <=> all-trans-Octaprenyl diphosphate + 5 Diphosphate (R09248, EC 2.5.1.90). Catalysed by octaprenyl-diphosphate synthase: A6A10_08375.
* Acyl-carrier protein + Malonyl-CoA <=> Malonyl-[acyl-carrier protein]. Malonyl-CoA + Acyl-carrier protein <=> CoA + Malonyl-[acyl-carrier protein] (R01626, EC 2.3.1.39). Catalysed by [acyl-carrier-protein] S-malonyltransferase: A6A10_08365.
* Acetyl-CoA <=> Malonyl-CoA. ATP + Acetyl-CoA + HCO3- <=> ADP + Orthophosphate + Malonyl-CoA (R00742, EC 6.4.1.2). Catalysed by acetyl-CoA carboxylase, biotin carboxylase subunit: A6A10_08475; acetyl-CoA carboxylase carboxyl transferase subunit beta: A6A10_05010; acetyl-CoA carboxylase biotin carboxyl carrier protein: A6A10_08480.
* Propanoyl-CoA + Acetyl-CoA <=> 2-Methylacetoacetyl-CoA. Propanoyl-CoA + Acetyl-CoA <=> CoA + 2-Methylacetoacetyl-CoA (R00927, EC 2.3.1.16). Catalysed by acetyl-CoA acyltransferase: A6A10_03245.
* Malonyl-CoA <=> Dodecanoyl-[acyl-carrier protein]. Malonyl-CoA + Acetyl-CoA <=> Dodecanoyl-[acyl-carrier protein] (R11671). Catalysed by 3-oxoacyl-[acyl-carrier protein] reductase: A6A10_00425, fabG (A6A10_08360); enoyl-[acyl-carrier protein] reductase I: A6A10_03785; [acyl-carrier-protein] S-malonyltransferase: A6A10_08365.
* L-Aspartate <=> Oxaloacetate. L-Aspartate + 2-Oxoglutarate <=> Oxaloacetate + L-Glutamate (R00355, EC 2.6.1.1). Catalysed by aspartate aminotransferase: A6A10_05015.
* Oxaloacetate <=> Phosphoenolpyruvate. ATP + Oxaloacetate <=> ADP + Phosphoenolpyruvate + CO2 (R00341, EC 4.1.1.49). Catalysed by phosphoenolpyruvate carboxykinase (ATP): A6A10_03505.
* Pyruvate <=> Phosphoenolpyruvate. ATP + Pyruvate <=> ADP + Phosphoenolpyruvate (R00200, EC 2.7.1.40). Catalysed by pyruvate kinase: A6A10_04705.
* Pyruvate <=> Acetyl-CoA. Pyruvate + CoA + NAD+ <=> Acetyl-CoA + CO2 + NADH + H+ (R00209, EC 1.2.1.104). Catalysed by pyruvate dehydrogenase E1 component subunit alpha: A6A10_00445; pyruvate dehydrogenase E1 component subunit beta: A6A10_00450; pyruvate dehydrogenase E1 component: A6A10_03755; dihydrolipoyl dehydrogenase: A6A10_00460, A6A10_03765; pyruvate dehydrogenase E2 component (dihydrolipoyllysine-residue acetyltransferase): A6A10_00455, aceF (A6A10_03760).
* 4-Coumarate <=> 4-Hydroxystyrene. 4-Coumarate <=> 4-Hydroxystyrene + CO2 (R02952, EC 4.1.1.102). Catalysed by flavin prenyltransferase: A6A10_02015.
* L-Tyrosine <=> 3-(4-Hydroxyphenyl)pyruvate. L-Tyrosine + 2-Oxoglutarate <=> 3-(4-Hydroxyphenyl)pyruvate + L-Glutamate (R00734, EC 2.6.1.1, 2.6.1.9). Catalysed by aspartate aminotransferase: A6A10_05015; histidinol-phosphate aminotransferase: A6A10_02170, A6A10_05810.
* Dimethylallyl diphosphate <=> tRNA containing 6-isopentenyladenosine. Dimethylallyl diphosphate + tRNA adenine <=> Diphosphate + tRNA containing 6-isopentenyladenosine (R01122, EC 2.5.1.75). Catalysed by tRNA dimethylallyltransferase: A6A10_09370.
* Dimethylallyl diphosphate <=> 1-Hydroxy-2-methyl-2-butenyl 4-diphosphate. Dimethylallyl diphosphate + 2 Oxidized ferredoxin + H2O <=> 1-Hydroxy-2-methyl-2-butenyl 4-diphosphate + 2 Reduced ferredoxin + 2 H+ (R08210, EC 1.17.7.4). Catalysed by 4-hydroxy-3-methylbut-2-en-1-yl diphosphate reductase: A6A10_00550.
* L-Valine <=> 3-Methyl-2-oxobutanoic acid. L-Valine + Pyruvate <=> 3-Methyl-2-oxobutanoic acid + L-Alanine (R01215, EC 2.6.1.66). Catalysed by alanine-synthesizing transaminase: A6A10_06335.
* 2-Oxoglutarate <=> Succinyl-CoA. 2-Oxoglutarate + CoA + NAD+ <=> Succinyl-CoA + CO2 + NADH + H+ (R08549, EC 1.2.1.105). Catalysed by 2-oxoglutarate dehydrogenase E1 component: A6A10_04590; dihydrolipoyl dehydrogenase: A6A10_00460, A6A10_03765; 2-oxoglutarate dehydrogenase E2 component (dihydrolipoamide succinyltransferase): A6A10_04585.
* L-Glutamate <=> L-Glutamyl 5-phosphate. ATP + L-Glutamate <=> ADP + L-Glutamyl 5-phosphate (R00239, EC 2.7.2.11). Catalysed by glutamate 5-kinase: A6A10_04910.
* L-Glutamate + L-Aspartate 4-semialdehyde <=> 2-Oxoglutarate + L-2,4-Diaminobutanoate (R06977, EC 2.6.1.76). Catalysed by diaminobutyrate-2-oxoglutarate transaminase: A6A10_08660.
* Links L-2,4-Diaminobutanoate and 1,3-Diaminopropane. L-2,4-Diaminobutanoate <=> 1,3-Diaminopropane + CO2 (R07650, EC 4.1.1.86). Catalysed by L-2,4-diaminobutyrate decarboxylase: A6A10_08655.
* Uroporphyrinogen I <=> Coproporphyrinogen I. Uroporphyrinogen I <=> Coproporphyrinogen I + 4 CO2 (R04972, EC 4.1.1.37). Catalysed by uroporphyrinogen decarboxylase: A6A10_07230.
* 3-Phospho-D-glycerate <=> 3-Phospho-D-glyceroyl phosphate. ATP + 3-Phospho-D-glycerate <=> ADP + 3-Phospho-D-glyceroyl phosphate (R01512, EC 2.7.2.3). Catalysed by phosphoglycerate kinase: A6A10_06690.
* 3-Phospho-D-glycerate <=> 3-Phosphonooxypyruvate. 3-Phospho-D-glycerate + NAD+ <=> 3-Phosphonooxypyruvate + NADH + H+ (R01513, EC 1.1.1.95). Catalysed by D-3-phosphoglycerate dehydrogenase / 2-oxoglutarate reductase: A6A10_08040.
* L-Serine <=> Pyruvate. L-Serine <=> Pyruvate + Ammonia (R00220, EC 4.3.1.17, 4.3.1.19). Catalysed by L-serine dehydratase: A6A10_05125; threonine dehydratase: A6A10_01375.
* L-Serine <=> O-Phospho-L-serine. O-Phospho-L-serine + H2O <=> L-Serine + Orthophosphate (R00582, EC 3.1.3.3). Catalysed by phosphoserine phosphatase: A6A10_08210.
* O-Phospho-L-serine <=> 3-Phosphonooxypyruvate. O-Phospho-L-serine + 2-Oxoglutarate <=> 3-Phosphonooxypyruvate + L-Glutamate (R04173, EC 2.6.1.52). Catalysed by phosphoserine aminotransferase: A6A10_05060.
* L-Cystathionine <=> L-Homocysteine. L-Cystathionine + H2O <=> L-Homocysteine + Ammonia + Pyruvate (R01286, EC 4.4.1.13). Catalysed by cysteine-S-conjugate beta-lyase: A6A10_07265.
* 2-(2'-Methylthio)ethylmalic acid <=> 3-(2'-Methylthio)ethylmalic acid (R08620, EC 4.2.1.170). Catalysed by 3-isopropylmalate/(R)-2-methylmalate dehydratase large subunit: A6A10_05445.
* 2-Oxo-5-methylthiopentanoic acid <=> Homomethionine. 2-Oxo-5-methylthiopentanoic acid + L-Amino acid <=> Homomethionine + 2-Oxo acid (R08622, EC 2.6.1.-). Catalysed by branched-chain amino acid aminotransferase: A6A10_05595.
* L-Homocysteine <=> L-Methionine. 5-Methyltetrahydropteroyltri-L-glutamate + L-Homocysteine <=> Tetrahydropteroyltri-L-glutamate + L-Methionine (R04405, EC 2.1.1.14). Catalysed by 5-methyltetrahydropteroyltriglutamate--homocysteine methyltransferase: A6A10_07035.
* D-Glycerate <=> 2-Phospho-D-glycerate. D-Glycerate + ATP <=> 2-Phospho-D-glycerate + ADP (R08572, EC 2.7.1.165). Catalysed by glycerate 2-kinase: A6A10_00945.
* 2-Phospho-D-glycerate <=> Phosphoenolpyruvate. 2-Phospho-D-glycerate <=> Phosphoenolpyruvate + H2O (R00658, EC 4.2.1.11). Catalysed by enolase 1/2/3: A6A10_08245.
* 2-Phospho-D-glycerate <=> 3-Phospho-D-glycerate (R01518, EC 5.4.2.11). Catalysed by 2,3-bisphosphoglycerate-dependent phosphoglycerate mutase: gpmA (A6A10_03665).
* Ammonia <=> L-Glutamine. L-Glutamine + H2O <=> L-Glutamate + Ammonia (R00256, EC 6.3.5.5). Catalysed by carbamoyl-phosphate synthase large subunit: A6A10_08320; carbamoyl-phosphate synthase small subunit: A6A10_08310.
* L-Proline <=> (S)-1-Pyrroline-5-carboxylate. L-Proline + NAD+ <=> (S)-1-Pyrroline-5-carboxylate + NADH + H+ (R01248, EC 1.5.1.2). Catalysed by pyrroline-5-carboxylate reductase: A6A10_03475.
* L-Proline <=> (S)-1-Pyrroline-5-carboxylate. L-Proline + NADP+ <=> (S)-1-Pyrroline-5-carboxylate + NADPH + H+ (R01251, EC 1.5.1.2). Catalysed by pyrroline-5-carboxylate reductase: A6A10_03475.
* L-Proline <=> (S)-1-Pyrroline-5-carboxylate. L-Proline + Quinone <=> (S)-1-Pyrroline-5-carboxylate + Hydroquinone (R01253, EC 1.5.5.2). Catalysed by RHH-type transcriptional regulator, proline utilization regulon repressor / proline dehydrogenase / delta 1-pyrroline-5-carboxylate dehydrogenase: A6A10_07955.
* CDP-diacylglycerol <=> Phosphatidylserine. CDP-diacylglycerol + L-Serine <=> CMP + Phosphatidylserine (R01800, EC 2.7.8.8). Catalysed by CDP-diacylglycerol---serine O-phosphatidyltransferase: pssA (A6A10_01800).
* Phosphatidylserine <=> Phosphatidylethanolamine. Phosphatidylserine <=> Phosphatidylethanolamine + CO2 (R02055, EC 4.1.1.65). Catalysed by phosphatidylserine decarboxylase: A6A10_09525.
* Phosphatidate <=> CDP-diacylglycerol. CTP + Phosphatidate <=> Diphosphate + CDP-diacylglycerol (R01799, EC 2.7.7.41). Catalysed by phosphatidate cytidylyltransferase: A6A10_05545.
* 1,2-Diacyl-sn-glycerol <=> Phosphatidate. ATP + 1,2-Diacyl-sn-glycerol <=> ADP + Phosphatidate (R02240, EC 2.7.1.107). Catalysed by diacylglycerol kinase (ATP): A6A10_04635.
* Phosphatidylcholine <=> (9Z,12Z,15Z)-Octadecatrienoic acid. Phosphatidylcholine + H2O <=> 1-Acyl-sn-glycero-3-phosphocholine + (9Z,12Z,15Z)-Octadecatrienoic acid (R07859, EC 3.1.1.4). Catalysed by phospholipase A1/A2: A6A10_04815.
* Phosphatidylcholine <=> (9Z,12Z,15Z)-Octadecatrienoic acid. Phosphatidylcholine + H2O <=> 2-Acyl-sn-glycero-3-phosphocholine + (9Z,12Z,15Z)-Octadecatrienoic acid (R07860, EC 3.1.1.32). Catalysed by phospholipase A1/A2: A6A10_04815.
* ADP <=> ATP. ATP + NDP <=> ADP + Nucleoside triphosphate (R00331, EC 2.7.4.6). Catalysed by nucleoside-diphosphate kinase: A6A10_07315.
* L-Glutamate 5-semialdehyde <=> L-Glutamyl 5-phosphate. L-Glutamate 5-semialdehyde + Orthophosphate + NADP+ <=> L-Glutamyl 5-phosphate + NADPH + H+ (R03313, EC 1.2.1.41). Catalysed by glutamate-5-semialdehyde dehydrogenase: A6A10_08935.
* sn-Glycerol 3-phosphate <=> Glycerone phosphate. sn-Glycerol 3-phosphate + NAD+ <=> Glycerone phosphate + NADH + H+ (R00842, EC 1.1.1.94). Catalysed by glycerol-3-phosphate dehydrogenase (NAD(P)+): A6A10_01005.
* sn-Glycerol 3-phosphate <=> Glycerone phosphate. sn-Glycerol 3-phosphate + NADP+ <=> Glycerone phosphate + NADPH + H+ (R00844, EC 1.1.1.94). Catalysed by glycerol-3-phosphate dehydrogenase (NAD(P)+): A6A10_01005.
* sn-Glycerol 3-phosphate <=> Glycerone phosphate. sn-Glycerol 3-phosphate + FAD <=> Glycerone phosphate + FADH2 (R00848, EC 1.1.5.3). Catalysed by glycerol-3-phosphate dehydrogenase: A6A10_00290; glycerol-3-phosphate dehydrogenase subunit B: A6A10_00295; glycerol-3-phosphate dehydrogenase subunit C: A6A10_00300.
* sn-Glycerol 3-phosphate <=> 1-Acyl-sn-glycerol 3-phosphate. sn-Glycerol 3-phosphate + Acyl-CoA <=> 1-Acyl-sn-glycerol 3-phosphate + CoA (R00851, EC 2.3.1.15). Catalysed by glycerol-3-phosphate O-acyltransferase: A6A10_08025.
* sn-Glycerol 3-phosphate <=> 1-Acyl-sn-glycerol 3-phosphate. Acyl phosphate + sn-Glycerol 3-phosphate <=> 1-Acyl-sn-glycerol 3-phosphate + Orthophosphate (R12241, EC 2.3.1.275). Catalysed by acyl phosphate:glycerol-3-phosphate acyltransferase: A6A10_02770.
* D-Ribulose 5-phosphate <=> D-Xylulose 5-phosphate (R01529, EC 5.1.3.1). Catalysed by ribulose-phosphate 3-epimerase: A6A10_01015.
* 2-Polyprenyl-6-methoxyphenol <=> 2-Polyprenyl-6-methoxy-1,4-benzoquinone. 2-Polyprenyl-6-methoxyphenol + Oxygen <=> 2-Polyprenyl-6-methoxy-1,4-benzoquinone + H2O (R08773, EC 1.14.13.-). Catalysed by 2-octaprenyl-6-methoxyphenol hydroxylase: A6A10_03260.
* 2-Polyprenyl-6-methoxy-1,4-benzoquinone <=> 2-Polyprenyl-3-methyl-6-methoxy-1,4-benzoquinone. 2-Polyprenyl-6-methoxy-1,4-benzoquinone + S-Adenosyl-L-methionine <=> 2-Polyprenyl-3-methyl-6-methoxy-1,4-benzoquinone + S-Adenosyl-L-homocysteine (R08774). Catalysed by demethylmenaquinone methyltransferase / 2-methoxy-6-polyprenyl-1,4-benzoquinol methylase: A6A10_00770.
* 2-Polyprenyl-3-methyl-6-methoxy-1,4-benzoquinone <=> 2-Polyprenyl-3-methyl-5-hydroxy-6-methoxy-1,4-benzoquinone. 2-Polyprenyl-3-methyl-6-methoxy-1,4-benzoquinone + Reduced acceptor + Oxygen <=> 2-Polyprenyl-3-methyl-5-hydroxy-6-methoxy-1,4-benzoquinone + Acceptor + H2O (R08775, EC 1.14.13.-). Catalysed by 3-demethoxyubiquinol 3-hydroxylase: ubiF.
* D-Fructose 6-phosphate <=> D-Fructose 1,6-bisphosphate. ATP + D-Fructose 6-phosphate <=> ADP + D-Fructose 1,6-bisphosphate (R00756, EC 2.7.1.11). Catalysed by 6-phosphofructokinase 1: A6A10_08470.
* D-Fructose 1,6-bisphosphate <=> Glycerone phosphate + D-Glyceraldehyde 3-phosphate (R01068, EC 4.1.2.13). Catalysed by fructose-bisphosphate aldolase, class II: A6A10_06685.
* D-Glyceraldehyde 3-phosphate <=> Glycerone phosphate (R01015, EC 5.3.1.1). Catalysed by triosephosphate isomerase (TIM): A6A10_09440.
* D-Glyceraldehyde 3-phosphate <=> 3-Phospho-D-glyceroyl phosphate. D-Glyceraldehyde 3-phosphate + Orthophosphate + NAD+ <=> 3-Phospho-D-glyceroyl phosphate + NADH + H+ (R01061, EC 1.2.1.12). Catalysed by glyceraldehyde 3-phosphate dehydrogenase (phosphorylating): A6A10_02135.
* D-Glyceraldehyde 3-phosphate + D-Fructose 6-phosphate <=> D-Erythrose 4-phosphate + D-Xylulose 5-phosphate. D-Fructose 6-phosphate + D-Glyceraldehyde 3-phosphate <=> D-Erythrose 4-phosphate + D-Xylulose 5-phosphate (R01067, EC 2.2.1.1). Catalysed by transketolase: A6A10_07525.
* D-Glyceraldehyde 3-phosphate + Sedoheptulose 7-phosphate <=> D-Xylulose 5-phosphate + D-Ribose 5-phosphate. Sedoheptulose 7-phosphate + D-Glyceraldehyde 3-phosphate <=> D-Ribose 5-phosphate + D-Xylulose 5-phosphate (R01641, EC 2.2.1.1). Catalysed by transketolase: A6A10_07525.
* D-Ribose 5-phosphate <=> 5-Phospho-alpha-D-ribose 1-diphosphate. ATP + D-Ribose 5-phosphate <=> AMP + 5-Phospho-alpha-D-ribose 1-diphosphate (R01049, EC 2.7.6.1). Catalysed by ribose-phosphate pyrophosphokinase: A6A10_04615.
* D-Ribose 5-phosphate <=> D-Ribulose 5-phosphate (R01056, EC 5.3.1.6). Catalysed by ribose 5-phosphate isomerase A: A6A10_08035.
* D-Glyceraldehyde 3-phosphate + Sedoheptulose 7-phosphate <=> D-Erythrose 4-phosphate + D-Fructose 6-phosphate. Sedoheptulose 7-phosphate + D-Glyceraldehyde 3-phosphate <=> D-Erythrose 4-phosphate + D-Fructose 6-phosphate (R08575, EC 2.2.1.2). Catalysed by transaldolase: A6A10_07985.
* D-Fructose 6-phosphate <=> D-Fructose 1,6-bisphosphate. D-Fructose 1,6-bisphosphate + H2O <=> D-Fructose 6-phosphate + Orthophosphate (R00762, EC 3.1.3.11). Catalysed by fructose-1,6-bisphosphatase II: A6A10_05055; fructose-1,6-bisphosphatase I: A6A10_02185.
* 2-Oxoadipate <=> Glutaryl-CoA. 2-Oxoadipate + CoA + NAD+ <=> Glutaryl-CoA + CO2 + NADH + H+ (R01933, EC 1.2.1.-). Catalysed by dihydrolipoyl dehydrogenase: A6A10_00460, A6A10_03765; 2-oxoglutarate dehydrogenase E2 component (dihydrolipoamide succinyltransferase): A6A10_04585.
* Indole <=> L-Tryptophan. L-Serine + Indole <=> L-Tryptophan + H2O (R00674, EC 4.2.1.20). Catalysed by tryptophan synthase beta chain: A6A10_08120.
* Prephenate <=> 3-(4-Hydroxyphenyl)pyruvate. Prephenate + NAD+ <=> 3-(4-Hydroxyphenyl)pyruvate + CO2 + NADH + H+ (R01728, EC 1.3.1.12). Catalysed by chorismate mutase / prephenate dehydrogenase: A6A10_02055.
* Isocitrate <=> Oxalosuccinate. Isocitrate + NADP+ <=> Oxalosuccinate + NADPH + H+ (R01899, EC 1.1.1.42). Catalysed by isocitrate dehydrogenase: A6A10_05100.
* Oxalosuccinate <=> 2-Oxoglutarate. Oxalosuccinate <=> 2-Oxoglutarate + CO2 (R00268, EC 1.1.1.42). Catalysed by isocitrate dehydrogenase: A6A10_05100.
* (S)-Malate <=> Fumarate. (S)-Malate <=> Fumarate + H2O (R01082, EC 4.2.1.2). Catalysed by fumarate hydratase, class II: A6A10_09320.
* alpha-D-Glucose 6-phosphate <=> beta-D-Glucose 6-phosphate (R02739, EC 5.1.3.15, 5.3.1.9). Catalysed by glucose-6-phosphate 1-epimerase: A6A10_07235; glucose-6-phosphate isomerase: A6A10_01610.
* beta-D-Glucose 6-phosphate <=> D-Glucono-1,5-lactone 6-phosphate. beta-D-Glucose 6-phosphate + NADP+ <=> D-Glucono-1,5-lactone 6-phosphate + NADPH + H+ (R02736, EC 1.1.1.363, 1.1.1.49). Catalysed by glucose-6-phosphate 1-dehydrogenase: A6A10_02295.
* D-Glucono-1,5-lactone 6-phosphate <=> 6-Phospho-D-gluconate. D-Glucono-1,5-lactone 6-phosphate + H2O <=> 6-Phospho-D-gluconate (R02035, EC 3.1.1.31). Catalysed by 6-phosphogluconolactonase: A6A10_02300.
* 6-Phospho-D-gluconate <=> D-Ribulose 5-phosphate. 6-Phospho-D-gluconate + NADP+ <=> D-Ribulose 5-phosphate + CO2 + NADPH + H+ (R01528, EC 1.1.1.44). Catalysed by 6-phosphogluconate dehydrogenase: A6A10_02310.
* 6-Phospho-D-gluconate <=> D-Ribulose 5-phosphate. 6-Phospho-D-gluconate + NAD+ <=> D-Ribulose 5-phosphate + CO2 + NADH + H+ (R10221, EC 1.1.1.343). Catalysed by 6-phosphogluconate dehydrogenase: A6A10_02310.
* beta-D-Glucose 6-phosphate <=> D-Glucono-1,5-lactone 6-phosphate. beta-D-Glucose 6-phosphate + NAD+ <=> D-Glucono-1,5-lactone 6-phosphate + NADH + H+ (R10907, EC 1.1.1.363). Catalysed by glucose-6-phosphate 1-dehydrogenase: A6A10_02295.
* alpha-D-Glucose 6-phosphate <=> beta-D-Fructose 6-phosphate (R02740, EC 5.3.1.9). Catalysed by glucose-6-phosphate isomerase: A6A10_01610.
* alpha-D-Glucose 6-phosphate <=> D-Fructose 6-phosphate (R13199, EC 5.3.1.9). Catalysed by glucose-6-phosphate isomerase: A6A10_01610.
* D-Glucono-1,5-lactone <=> D-Gluconic acid. D-Glucono-1,5-lactone + H2O <=> D-Gluconic acid (R01519, EC 3.1.1.17). Catalysed by gluconolactonase: A6A10_00735.
* D-Gluconic acid <=> 6-Phospho-D-gluconate. ATP + D-Gluconic acid <=> ADP + 6-Phospho-D-gluconate (R01737, EC 2.7.1.12). Catalysed by gluconokinase: idnK (A6A10_01060).
* D-Glucose 6-phosphate <=> D-Fructose 6-phosphate (R00771, EC 5.3.1.9). Catalysed by glucose-6-phosphate isomerase: A6A10_01610.
* 1D-myo-Inositol 3-phosphate <=> myo-Inositol. 1D-myo-Inositol 3-phosphate + H2O <=> myo-Inositol + Orthophosphate (R01187, EC 3.1.3.25). Catalysed by myo-inositol-1(or 4)-monophosphatase: A6A10_07655.
* Starch <=> D-Glucose 1-phosphate. Starch + Orthophosphate <=> Amylose + D-Glucose 1-phosphate (R02111, EC 2.4.1.1). Catalysed by glycogen phosphorylase: A6A10_01500, A6A10_04645; 4-alpha-glucanotransferase: A6A10_06965.
* Starch <=> Maltose + Dextrin. Starch <=> Dextrin + Maltose (R02112, EC 3.2.1.1). Catalysed by alpha-amylase: malS (A6A10_06930).
* Maltodextrin <=> Maltose. Maltodextrin + H2O <=> Maltose (R11262, EC 3.2.1.1). Catalysed by alpha-amylase: malS.
* L-Homoserine <=> O-Succinyl-L-homoserine. Succinyl-CoA + L-Homoserine <=> CoA + O-Succinyl-L-homoserine (R01777, EC 2.3.1.46). Catalysed by homoserine O-acetyltransferase/O-succinyltransferase: A6A10_03695.
* O-Succinyl-L-homoserine <=> Succinate + L-Cystathionine. O-Succinyl-L-homoserine + L-Cysteine <=> L-Cystathionine + Succinate (R03260, EC 2.5.1.48). Catalysed by cystathionine gamma-synthase: A6A10_04850.
* Succinate <=> Succinyl-CoA. ATP + Succinate + CoA <=> ADP + Orthophosphate + Succinyl-CoA (R00405, EC 6.2.1.5). Catalysed by succinyl-CoA synthetase alpha subunit: A6A10_04575; succinyl-CoA synthetase beta subunit: A6A10_04580.
* Succinate <=> Fumarate. Quinone + Succinate <=> Hydroquinone + Fumarate (R02164, EC 1.3.5.1). Catalysed by succinate dehydrogenase flavoprotein subunit: A6A10_08280; succinate dehydrogenase iron-sulfur subunit: A6A10_08285; succinate dehydrogenase subunit C: A6A10_08290; succinate dehydrogenase subunit D: A6A10_08295.
* L-Threonine <=> 2-Oxobutanoate. L-Threonine <=> 2-Oxobutanoate + Ammonia (R00996, EC 4.3.1.19). Catalysed by threonine dehydratase: A6A10_01375.
* Fe-coproporphyrin III <=> Coproporphyrin III. Fe-coproporphyrin III + 2 H+ <=> Coproporphyrin III + Fe2+ (R11329, EC 4.99.1.9). Catalysed by protoporphyrin/coproporphyrin ferrochelatase: A6A10_08535.
* Aminofructose 6-phosphate <=> Iminoerythrose 4-phosphate. Aminofructose 6-phosphate + D-Ribose 5-phosphate <=> Iminoerythrose 4-phosphate + Sedoheptulose 7-phosphate (R06590, EC 2.2.1.1). Catalysed by transketolase: A6A10_07525.
* AMP <=> ADP. ATP + AMP <=> 2 ADP (R00127, EC 2.7.4.3). Catalysed by adenylate kinase: A6A10_06790.
* IMP <=> 1-(5'-Phosphoribosyl)-5-formamido-4-imidazolecarboxamide. IMP + H2O <=> 1-(5'-Phosphoribosyl)-5-formamido-4-imidazolecarboxamide (R01127, EC 3.5.4.10). Catalysed by phosphoribosylaminoimidazolecarboxamide formyltransferase / IMP cyclohydrolase: A6A10_06580.
* IMP <=> Xanthosine 5'-phosphate. IMP + NAD+ + H2O <=> Xanthosine 5'-phosphate + NADH + H+ (R01130, EC 1.1.1.205). Catalysed by IMP dehydrogenase: A6A10_05325.
* Xanthosine 5'-phosphate <=> Xanthine. Xanthosine 5'-phosphate + Diphosphate <=> Xanthine + 5-Phospho-alpha-D-ribose 1-diphosphate (R02142, EC 2.4.2.22, 2.4.2.8). Catalysed by hypoxanthine phosphoribosyltransferase: A6A10_03490; xanthine phosphoribosyltransferase: A6A10_02100.
* Xanthosine 5'-phosphate <=> Xanthosine. Xanthosine 5'-phosphate + H2O <=> Xanthosine + Orthophosphate (R02719, EC 3.1.3.5). Catalysed by 5'/3'-nucleotidase: A6A10_09455; 5'-nucleotidase / UDP-sugar diphosphatase: A6A10_00270.
* Xanthosine <=> Xanthine. Xanthosine + Orthophosphate <=> Xanthine + alpha-D-Ribose 1-phosphate (R02297, EC 2.4.2.1). Catalysed by purine-nucleoside phosphorylase: A6A10_02795.
* L-Asparagine <=> L-Aspartate. ATP + L-Aspartate + Ammonia <=> AMP + Diphosphate + L-Asparagine (R00483, EC 6.3.1.1). Catalysed by aspartate--ammonia ligase: A6A10_09135.
* N-Acetylornithine <=> L-Ornithine. N-Acetylornithine + H2O <=> Acetate + L-Ornithine (R00669, EC 3.5.1.16). Catalysed by acetylornithine deacetylase: A6A10_05500.
* 5-Phosphoribosylamine <=> 5-Phospho-alpha-D-ribose 1-diphosphate. 5-Phosphoribosylamine + Diphosphate + L-Glutamate <=> L-Glutamine + 5-Phospho-alpha-D-ribose 1-diphosphate + H2O (R01072, EC 2.4.2.14). Catalysed by amidophosphoribosyltransferase: A6A10_03550.
* L-Leucine <=> 4-Methyl-2-oxopentanoate. L-Leucine + 2-Oxoglutarate <=> 4-Methyl-2-oxopentanoate + L-Glutamate (R01090, EC 2.6.1.42). Catalysed by branched-chain amino acid aminotransferase: A6A10_05595.
* alpha-D-Glucose <=> beta-D-Glucose (R01602, EC 5.1.3.3). Catalysed by aldose 1-epimerase: A6A10_05660.
* (S)-3-Hydroxybutanoyl-CoA <=> Acetoacetyl-CoA. (S)-3-Hydroxybutanoyl-CoA + NAD+ <=> Acetoacetyl-CoA + NADH + H+ (R01975, EC 1.1.1.35). Catalysed by 3-hydroxyacyl-CoA dehydrogenase / enoyl-CoA hydratase / 3-hydroxybutyryl-CoA epimerase: A6A10_03250.
* (S)-3-Hydroxybutanoyl-CoA <=> Crotonoyl-CoA. (S)-3-Hydroxybutanoyl-CoA <=> Crotonoyl-CoA + H2O (R03026, EC 4.2.1.17). Catalysed by 3-hydroxyacyl-CoA dehydrogenase / enoyl-CoA hydratase / 3-hydroxybutyryl-CoA epimerase: A6A10_03250.
* 5-Phosphoribosylamine <=> 5'-Phosphoribosylglycinamide. ATP + 5-Phosphoribosylamine + Glycine <=> ADP + Orthophosphate + 5'-Phosphoribosylglycinamide (R04144, EC 6.3.4.13). Catalysed by phosphoribosylamine---glycine ligase: A6A10_06290.
* 5'-Phosphoribosylglycinamide <=> 5'-Phosphoribosyl-N-formylglycinamide. 10-Formyltetrahydrofolate + 5'-Phosphoribosylglycinamide <=> Tetrahydrofolate + 5'-Phosphoribosyl-N-formylglycinamide (R04325, EC 2.1.2.2). Catalysed by phosphoribosylglycinamide formyltransferase 1: A6A10_02485.
* 5'-Phosphoribosyl-N-formylglycinamide <=> 2-(Formamido)-N1-(5'-phosphoribosyl)acetamidine. ATP + 5'-Phosphoribosyl-N-formylglycinamide + L-Glutamine + H2O <=> ADP + Orthophosphate + 2-(Formamido)-N1-(5'-phosphoribosyl)acetamidine + L-Glutamate (R04463, EC 6.3.5.3). Catalysed by phosphoribosylformylglycinamidine synthase: A6A10_01270.
* 2-(Formamido)-N1-(5'-phosphoribosyl)acetamidine <=> Aminoimidazole ribotide. ATP + 2-(Formamido)-N1-(5'-phosphoribosyl)acetamidine <=> ADP + Orthophosphate + Aminoimidazole ribotide (R04208, EC 6.3.3.1). Catalysed by phosphoribosylformylglycinamidine cyclo-ligase: A6A10_02490.
* Aminoimidazole ribotide <=> 5-Carboxyamino-1-(5-phospho-D-ribosyl)imidazole. ATP + Aminoimidazole ribotide + HCO3- <=> ADP + Orthophosphate + 5-Carboxyamino-1-(5-phospho-D-ribosyl)imidazole (R07404, EC 6.3.4.18). Catalysed by 5-(carboxyamino)imidazole ribonucleotide synthase: A6A10_03745.
* 5-Carboxyamino-1-(5-phospho-D-ribosyl)imidazole <=> 1-(5-Phospho-D-ribosyl)-5-amino-4-imidazolecarboxylate (R07405, EC 5.4.99.18). Catalysed by 5-(carboxyamino)imidazole ribonucleotide mutase: A6A10_03750.
* 1-(5-Phospho-D-ribosyl)-5-amino-4-imidazolecarboxylate <=> 1-(5'-Phosphoribosyl)-5-amino-4-(N-succinocarboxamide)-imidazole. ATP + 1-(5-Phospho-D-ribosyl)-5-amino-4-imidazolecarboxylate + L-Aspartate <=> ADP + Orthophosphate + 1-(5'-Phosphoribosyl)-5-amino-4-(N-succinocarboxamide)-imidazole (R04591, EC 6.3.2.6). Catalysed by phosphoribosylaminoimidazole-succinocarboxamide synthase: A6A10_08555.
* 1-(5'-Phosphoribosyl)-5-amino-4-(N-succinocarboxamide)-imidazole <=> 1-(5'-Phosphoribosyl)-5-amino-4-imidazolecarboxamide. 1-(5'-Phosphoribosyl)-5-amino-4-(N-succinocarboxamide)-imidazole <=> Fumarate + 1-(5'-Phosphoribosyl)-5-amino-4-imidazolecarboxamide (R04559, EC 4.3.2.2). Catalysed by adenylosuccinate lyase: A6A10_05465.
* 1-(5'-Phosphoribosyl)-5-amino-4-imidazolecarboxamide <=> 1-(5'-Phosphoribosyl)-5-formamido-4-imidazolecarboxamide. 10-Formyltetrahydrofolate + 1-(5'-Phosphoribosyl)-5-amino-4-imidazolecarboxamide <=> Tetrahydrofolate + 1-(5'-Phosphoribosyl)-5-formamido-4-imidazolecarboxamide (R04560, EC 2.1.2.3). Catalysed by phosphoribosylaminoimidazolecarboxamide formyltransferase / IMP cyclohydrolase: A6A10_06580.
* 5'-Phosphoribosylglycinamide <=> 5'-Phosphoribosyl-N-formylglycinamide. Formate + ATP + 5'-Phosphoribosylglycinamide <=> ADP + Orthophosphate + 5'-Phosphoribosyl-N-formylglycinamide (R06974, EC 6.3.1.21). Catalysed by phosphoribosylglycinamide formyltransferase 2: A6A10_06070.
* (2S,3S)-3-Hydroxy-2-methylbutanoyl-CoA <=> 2-Methylacetoacetyl-CoA. (2S,3S)-3-Hydroxy-2-methylbutanoyl-CoA + NAD+ <=> 2-Methylacetoacetyl-CoA + NADH + H+ (R04203, EC 1.1.1.35). Catalysed by 3-hydroxyacyl-CoA dehydrogenase / enoyl-CoA hydratase / 3-hydroxybutyryl-CoA epimerase: A6A10_03250.
* (2S,3S)-3-Hydroxy-2-methylbutanoyl-CoA <=> 2-Methylbut-2-enoyl-CoA. (2S,3S)-3-Hydroxy-2-methylbutanoyl-CoA <=> 2-Methylbut-2-enoyl-CoA + H2O (R04204, EC 4.2.1.17). Catalysed by 3-hydroxyacyl-CoA dehydrogenase / enoyl-CoA hydratase / 3-hydroxybutyryl-CoA epimerase: A6A10_03250.
* 2-Octaprenyl-6-methoxy-1,4-benzoquinone <=> 2-Octaprenyl-3-methyl-6-methoxy-1,4-benzoquinone. 2-Octaprenyl-6-methoxy-1,4-benzoquinone + S-Adenosyl-L-methionine <=> 2-Octaprenyl-3-methyl-6-methoxy-1,4-benzoquinone + S-Adenosyl-L-homocysteine (R04990). Catalysed by demethylmenaquinone methyltransferase / 2-methoxy-6-polyprenyl-1,4-benzoquinol methylase: A6A10_00770.
* 2-Octaprenyl-3-methyl-5-hydroxy-6-methoxy-1,4-benzoquinone <=> Ubiquinone-8. 2-Octaprenyl-3-methyl-5-hydroxy-6-methoxy-1,4-benzoquinone + S-Adenosyl-L-methionine <=> Ubiquinone-8 + S-Adenosyl-L-homocysteine (R05614, EC 2.1.1.64). Catalysed by 2-polyprenyl-6-hydroxyphenyl methylase / 3-demethylubiquinone-9 3-methyltransferase: A6A10_03125.
* UDP-glucose <=> D-Glucose 1-phosphate. UTP + D-Glucose 1-phosphate <=> Diphosphate + UDP-glucose (R00289, EC 2.7.7.9). Catalysed by UTP--glucose-1-phosphate uridylyltransferase: A6A10_05785.
* Enzyme N6-(dihydrolipoyl)lysine + NAD+ <=> Enzyme N6-(lipoyl)lysine + NADH + H+ (R07618, EC 1.8.1.4). Catalysed by dihydrolipoyl dehydrogenase: A6A10_00460, A6A10_03765.

Other genes on the map
* A6A10_07755: thiosulfate sulfurtransferase [K02439; EC 2.8.1.1]
* A6A10_08415: phosphate acyltransferase [K03621; EC 2.3.1.274]

Modules complete in this genome
* Valine/isoleucine biosynthesis, pyruvate => valine / 2-oxobutanoate => isoleucine (M00019)
* Cysteine biosynthesis, serine => cysteine (M00021)
* Shikimate pathway, phosphoenolpyruvate + erythrose-4P => chorismate (M00022)
* Histidine biosynthesis, PRPP => histidine (M00026)
* Menaquinone biosynthesis, chorismate (+ polyprenyl-PP) => menaquinol (M00116)
* Ubiquinone biosynthesis, prokaryotes, chorismate (+ polyprenyl-PP) => ubiquinol (M00117)
* Threonine biosynthesis, aspartate => homoserine => threonine (M00018)
* Heme biosynthesis, plants and bacteria, glutamate => heme (M00121)
* Leucine biosynthesis, 2-oxoisovalerate => 2-oxoisocaproate (M00432)
